One subsystem of Lactobacillus acetotolerans strain UBA5427 (Tjmoutinho/Lactobacillus), a genome-scale metabolic model of Lactobacillus acetotolerans: 7 reactions and 1 gene.
The model file names no subsystems; reactions are grouped by the subsystem or pathway that their identifiers have in BiGG, VMH, KEGG or MetaCyc, so a group may be only a fragment of its pathway.

1. L-Tyrosine:2-oxoglutarate aminotransferase, EC 2.6.1.1, 2.6.1.5, 2.6.1.57
   2-Oxoglutarate + L-Tyrosine <=> L-Glutamate + p-hydroxyphenylpyruvate  (cytosol)
   Genes: 1600_._25_._peg_._756

2. rxn03397_c, EC 2.1.1.201
   S-Adenosyl-L-methionine + 2-Octaprenyl-6-methoxy-1,4-benzoquinone => S-Adenosyl-homocysteine + H+ + 2-Octaprenyl-3-methyl-6-methoxy-1,4-benzoquinone  (cytosol)

3. 2-Octaprenyl-3-methyl-6-methoxy-1,4-benzoquinone ,NADPH2:oxygen oxidoreductase, EC 1.14.13.-
   NADPH + O2 + H+ + 2-Octaprenyl-3-methyl-6-methoxy-1,4-benzoquinone => H2O + NADP + 2-Octaprenyl-3-methyl-5-hydroxy-6-methoxy-1,4-benzoquinone  (cytosol)

4. 3-demethylubiquinone-9 3-o-methyltransferase, EC 2.1.1.64
   S-Adenosyl-L-methionine + 2-Octaprenyl-3-methyl-5-hydroxy-6-methoxy-1,4-benzoquinone => S-Adenosyl-homocysteine + H+ + Ubiquinone-8  (cytosol)

5. S-adenosyl-L-methionine:3-(all-trans-octaprenyl)benzene-1,2-diol 2-O-methyltransferase, EC 2.1.1.222
   S-Adenosyl-L-methionine + 2-Octaprenyl-6-hydroxyphenol => S-Adenosyl-homocysteine + H+ + 2-Octaprenyl-6-methoxyphenol  (cytosol)

6. all-trans-octaprenyl-diphosphate:4-hydroxybenzoate 3-octaprenyltransferase, EC 2.5.1.-, 2.5.1.39
   4-Hydroxybenzoate + Farnesylfarnesylgeraniol => PPi + H+ + 3-Octaprenyl-4-hydroxybenzoate  (cytosol)

7. 3-octaprenyl-4-hydroxybenzoate carboxy-lyase, EC 4.1.1.-
   H+ + 3-Octaprenyl-4-hydroxybenzoate => CO2 + 2-Octaprenylphenol  (cytosol)

Subsystem: Ubiquinone and other terpenoid-quinone biosynthesis